Amino Acid Metabolism in an organism or community that the file does not name
Subsystem of SRR9274695.asm1 (Gibbons-Lab/2021_microbiome_course_data), a genome-scale metabolic model of an organism or community that the file does not name. It holds 52 reactions and 23 genes.
The model file names no subsystems; reactions are grouped by the subsystem or pathway that their identifiers have in BiGG, VMH, KEGG or MetaCyc, so a group may be only a fragment of its pathway.

1. 2-Acetolactate methylmutase
   (S)-2-Acetolactate -> 2-Oxo-3-hydroxyisovalerate  (cytosol)
   Genes: k141_171_55

2. (R)-2,3-Dihydroxy-3-methylbutanoate:NADP+ oxidoreductase
   (R)-2,3-Dihydroxy-3-methylbutanoate + Nicotinamide adenine dinucleotide phosphate <-> 2-Oxo-3-hydroxyisovalerate + H+ + Nicotinamide adenine dinucleotide phosphate - reduced  (cytosol)
   Genes: k141_171_55

3. 2 methylbutanal dehydrogenase acid forming
   2 methylbutyraldehyde + H2O + Nicotinamide adenine dinucleotide <-> 2 methyl butanoic acid + 2 H+ + Nicotinamide adenine dinucleotide - reduced  (cytosol)

4. 2 methylbutanoic acid transport H symport
   2 methyl butanoic acid [cytosol] + H+ [cytosol] <-> 2 methyl butanoic acid [extracellular space] + H+ [extracellular space]

5. Acetolactate synthase, EC 2.2.1.6
   (S)-2-Acetolactate + Thiamine diphosphate <-> Hydroxy ethyl Thiamin diphosphate + Pyruvate  (cytosol)
   Genes: k141_171_58

6. O3-Acetyl-L-serine acetate-lyase (adding hydrogen sulfide)
   O-Acetyl-L-serine + Reduced thioredoxin + Thiosulfate -> Acetate + L-Cysteine + Sulfite + Oxidized thioredoxin + H+  (cytosol)
   Genes: k141_368_33

7. Aspartate transaminase
   2-Oxoglutarate + L-Cysteine -> L-Glutamate + Mercaptopyruvate  (cytosol)
   Genes: k141_175_15

8. Aminopeptidase
   Ala L glu L + H2O <-> L-Alanine + L-Glutamate  (cytosol)
   Genes: k141_218_2

9. L-alanine dehydrogenase, EC 1.4.1.1
   L-Alanine + H2O + Nicotinamide adenine dinucleotide -> H+ + Nicotinamide adenine dinucleotide - reduced + Ammonium + Pyruvate  (cytosol)
   Genes: k141_337_1

10. Aminopeptidase
   Ala-Gln + H2O <-> L-Alanine + L-Glutamine  (cytosol)
   Genes: k141_218_2

11. Aminopeptidase
   Ala L asp L + H2O <-> L-Alanine + L-Aspartate  (cytosol)
   Genes: k141_218_2

12. Aminopeptidase
   H2O + H+ + Met L ala L C8H16N2O3S <-> L-Alanine + L-Methionine  (cytosol)
   Genes: k141_218_2

13. Aminopeptidase
   Ala-L-Thr-L + H2O <-> L-Alanine + L-Threonine  (cytosol)
   Genes: k141_218_2

14. Aminopeptidase
   L-alanylglycine + H2O <-> L-Alanine + Glycine  (cytosol)
   Genes: k141_218_2

15. Aminopeptidase
   Ala-Leu + H2O <-> L-Alanine + L-Leucine  (cytosol)
   Genes: k141_218_2

16. Aminopeptidase
   Ala-His + H2O <-> L-Alanine + L-Histidine  (cytosol)
   Genes: k141_218_2

17. Gly-Leu aminopeptidase
   Gly-Leu + H2O <-> Glycine + L-Leucine + H+  (cytosol)
   Genes: k141_218_2

18. Aminopeptidase
   Gly asn L + H2O <-> L-Asparagine + Glycine  (cytosol)
   Genes: k141_218_2

19. Aminopeptidase
   Gly asp L + H2O <-> L-Aspartate + Glycine  (cytosol)
   Genes: k141_218_2

20. Argininosuccinate synthase, reversible
   L-Aspartate + ATP + L-Citrulline -> AMP + N(omega)-(L-Arginino)succinate + Diphosphate + H+  (cytosol)
   Genes: k141_45_64

21. L-Aspartate 2-oxoglutarate aminotransferase
   L-Arogenate + Oxaloacetate <-> L-Aspartate + Prephenate + H+  (cytosol)
   Genes: k141_111_23

22. Aminopeptidase
   Gly-Gln + H2O <-> L-Glutamine + Glycine  (cytosol)
   Genes: k141_218_2

23. Carbamoyl-phosphate synthase (glutamine-hydrolysing)
   2 ATP + L-Glutamine + H2O + Bicarbonate -> 2 ADP + Carbamoyl phosphate + L-Glutamate + 2 H+ + Phosphate  (cytosol)
   Genes: k141_111_12 and k141_111_13

24. Aminopeptidase
   Gly glu L + H2O <-> L-Glutamate + Glycine  (cytosol)
   Genes: k141_218_2

25. Aminopeptidase
   Gly-Met + H2O <-> Glycine + L-Methionine  (cytosol)
   Genes: k141_218_2

26. Gly-Cys aminopeptidase
   Gly-Cys + H2O <-> L-Cysteine + Glycine + H+  (cytosol)
   Genes: k141_218_2

27. Gly-Phe aminopeptidase
   Gly-Phe + H2O <-> Glycine + L-Phenylalanine + H+  (cytosol)
   Genes: k141_218_2

28. Gly-Try aminopeptidase
   Gly-Tyr + H2O <-> Glycine + L-Tyrosine + H+  (cytosol)
   Genes: k141_218_2

29. Aminopeptidase
   Gly pro L C7H12N2O3 + H2O -> Glycine + H+ + L-Proline  (cytosol)
   Genes: k141_218_2

30. Aminopeptidase
   H2O + Lysine-glutamine-glycine tripeptide -> L-Glutamate + Glycine + L-Lysine  (cytosol)
   Genes: k141_218_2

31. Aminopeptidase
   Glycine-glycine-glutamine tripeptide + H2O -> L-Glutamine + 2 Glycine  (cytosol)
   Genes: k141_218_2

32. Aminopeptidase
   H2O + Serine-glutamine-glycine tripeptide -> L-Glutamate + Glycine + L-Serine  (cytosol)
   Genes: k141_218_2

33. Aspartate-semialdehyde dehydrogenase
   4-Phospho-L-aspartate + Nicotinamide adenine dinucleotide phosphate - reduced + H+ <-> L-Aspartate 4-semialdehyde + Nicotinamide adenine dinucleotide phosphate + Phosphate  (cytosol)
   Genes: k141_200_26

34. Carboxyspermidine dehydrogenase, EC 1.5.1.43
   L-Aspartate 4-semialdehyde + H+ + Nicotinamide adenine dinucleotide phosphate - reduced + Putrescine -> Carboxyspermidine + H2O + Nicotinamide adenine dinucleotide phosphate  (cytosol)
   Genes: k141_166_7

35. Carboxynorspermidine decarboxylase, EC 4.1.1.96
   Carboxyspermidine + H+ -> CO2 + Spermidine  (cytosol)
   Genes: k141_351_109

36. Chorismate synthase
   5-O-(1-Carboxyvinyl)-3-phosphoshikimate -> Chorismate + Phosphate  (cytosol)
   Genes: k141_171_65

37. 3-deoxy-D-arabino-heptulosonate 7-phosphate synthetase
   D-Erythrose 4-phosphate + H2O + Phosphoenolpyruvate -> 2-Dehydro-3-deoxy-D-arabino-heptonate 7-phosphate + Phosphate  (cytosol)
   Genes: k141_264_51

38. Homocitrate synthase
   Acetyl-CoA + 2-Oxoglutarate + H2O + 2 H+ -> Coenzyme A + 2 Hydroxybutane 1 2 4 tricarboxylate C7H7O7  (cytosol)
   Genes: k141_334_61 or k141_334_64

39. 3-isopropylmalate dehydrogenase
   3-Carboxy-2-hydroxy-4-methylpentanoate + Nicotinamide adenine dinucleotide -> (2S)-2-isopropyl-3-oxosuccinate + H+ + Nicotinamide adenine dinucleotide - reduced  (cytosol)
   Genes: k141_334_60

40. (2S)-2-isopropyl-3-oxosuccinate decarboxylation (spontaneous)
   (2S)-2-isopropyl-3-oxosuccinate + H+ -> 4-Methyl-2-oxopentanoate + CO2  (cytosol)

41. LL-diaminopimelate aminotransferase, EC 2.6.1.83
   LL-2,6-Diaminoheptanedioate + 2-Oxoglutarate -> L-Glutamate + H2O + H+ + 2,3,4,5-Tetrahydrodipicolinate  (cytosol)
   Genes: k141_111_23

42. L-Histidinol NAD oxidoreductase
   L-Histidinol + Nicotinamide adenine dinucleotide -> H+ + L-Histidinal + Nicotinamide adenine dinucleotide - reduced  (cytosol)
   Genes: k141_76_5

43. L-Histidinal NAD oxidoreductase
   H2O + L-Histidinal + Nicotinamide adenine dinucleotide -> 2 H+ + L-Histidine + Nicotinamide adenine dinucleotide - reduced  (cytosol)
   Genes: k141_76_5

44. Phosphoribosyl-ATP pyrophosphatase
   H2O + 1-(5-Phosphoribosyl)-ATP -> Diphosphate + 1-(5-Phosphoribosyl)-AMP + H+  (cytosol)
   Genes: k141_277_16

45. 2 oxobutanoyl coa phosphotransacetylation
   2-Methylbutanoyl-CoA + Phosphate -> 2 methylbutanoyl p + Coenzyme A  (cytosol)
   Genes: k141_200_3

46. 2 methylbutanoyl p acyl kinase
   2 methylbutanoyl p + ADP -> 2 methyl butanoic acid + ATP  (cytosol)
   Genes: k141_200_2

47. Isovaleryl coa phosphotransacetylation
   Isovaleryl-CoA + Phosphate -> Coenzyme A + Isovaleryl phosphate  (cytosol)
   Genes: k141_200_3

48. Isovaleryl p acyl kinase
   ADP + Isovaleryl phosphate -> 3 methylbutanoic acid + ATP  (cytosol)
   Genes: k141_200_2

49. Isobutyryl phosphotransacetylase
   Isobutyryl-CoA + Phosphate -> Coenzyme A + Isobutyryl phosphate  (cytosol)
   Genes: k141_200_3

50. Isobutyryl p acyl kinase
   ADP + Isobutyryl phosphate -> 2 methylpropanoic acid + ATP  (cytosol)
   Genes: k141_200_2

51. 2 methylpropanoic acid transport H symport
   2 methylpropanoic acid [cytosol] + H+ [cytosol] <-> 2 methylpropanoic acid [extracellular space] + H+ [extracellular space]

52. Shikimate kinase
   ATP + Shikimate -> ADP + Shikimate 5-phosphate + H+  (cytosol)
   Genes: k141_176_11

Genes: k141_171_55, k141_200_2, k141_171_58, k141_368_33, k141_337_1, k141_218_2, k141_45_64, k141_200_26, k141_175_15, k141_111_12, k141_111_13, k141_171_65, k141_351_109, k141_166_7, k141_264_51, k141_334_61, k141_334_64, k141_334_60, k141_111_23, k141_76_5, k141_277_16, k141_200_3, k141_176_11